JX_bin_23_pep (JianfengLiu1/Biohydrogen_GEMs_iMeta): Purine and Pyrimidine Biosynthesis
Organism: an organism or community that the file does not name
21 reactions and 15 genes.
The model file names no subsystems; reactions are grouped by the subsystem or pathway that their identifiers have in BiGG, VMH, KEGG or MetaCyc, so a group may be only a fragment of its pathway.

1. Adenylosuccinate synthase, EC 6.3.4.4
   L-Aspartate + GTP + IMP -> N6-(1,2-Dicarboxyethyl)-AMP + GDP + 2 H+ + Phosphate  (cytosol)
   Genes: JX_bin_23_GM000880
   Rhea 15753, 15754; KEGG R01135; MetaNetX MNXR95495

2. Adenylsuccinate lyase, EC 4.3.2.2
   N6-(1,2-Dicarboxyethyl)-AMP <-> AMP + Fumarate  (cytosol)
   Genes: JX_bin_23_GM000748
   Rhea 16853, 16854; KEGG R01083; MetaNetX MNXR95493

3. Adenylosuccinate lyase, EC 4.3.2.2
   (S)-2-[5-Amino-1-(5-phospho-D-ribosyl)imidazole-4-carboxamido]succinate <-> 5-Amino-1-(5-Phospho-D-ribosyl)imidazole-4-carboxamide + Fumarate  (cytosol)
   Genes: JX_bin_23_GM000748
   Rhea 23920, 23921; KEGG R04559; MetaNetX MNXR108966

4. Phosphoribosylaminoimidazolecarboxamide formyltransferase, EC 2.1.2.3
   10-Formyltetrahydrofolate + 5-Amino-1-(5-Phospho-D-ribosyl)imidazole-4-carboxamide <-> 5-Formamido-1-(5-phospho-D-ribosyl)imidazole-4-carboxamide + 5,6,7,8-Tetrahydrofolate  (cytosol)
   Genes: JX_bin_23_GM001105
   Rhea 22192, 22193; KEGG R04560; MetaNetX MNXR95639

5. IMP cyclohydrolase, EC 2.1.2.3, 3.5.4.10
   H2O + IMP <-> 5-Formamido-1-(5-phospho-D-ribosyl)imidazole-4-carboxamide  (cytosol)
   Genes: JX_bin_23_GM001105
   Rhea 18445, 18446; KEGG R01127; MetaNetX MNXR100783

6. Phosphoribosylglycinamide formyltransferase, EC 2.1.2.2
   10-Formyltetrahydrofolate + N1-(5-Phospho-D-ribosyl)glycinamide <-> N2-Formyl-N1-(5-phospho-D-ribosyl)glycinamide + H+ + 5,6,7,8-Tetrahydrofolate  (cytosol)
   Genes: JX_bin_23_GM000915
   Rhea 15053, 15054; KEGG R04325; MetaNetX MNXR99623

7. Aspartate carbamoyltransferase, EC 2.1.3.2
   L-Aspartate + Carbamoyl phosphate -> N-Carbamoyl-L-aspartate + H+ + Phosphate  (cytosol)
   Genes: JX_bin_23_GM000178 or JX_bin_23_GM000354
   Rhea 20013, 20014; KEGG R01397; MetaNetX MNXR96080

8. Dihydroorotase, EC 3.5.2.3
   (S)-Dihydroorotate + H2O <-> N-Carbamoyl-L-aspartate + H+  (cytosol)
   Genes: JX_bin_23_GM000179
   Rhea 24296, 24297; KEGG R01993; MetaNetX MNXR97428

9. Dihydoorotic acid dehydrogenase (quinone8)
   (S)-Dihydroorotate + Ubiquinone-8 -> Orotate + Ubiquinol-8  (cytosol)
   Genes: JX_bin_23_GM000341
   Rhea 28687, 28688; MetaNetX MNXR97418

10. Orotate phosphoribosyltransferase, EC 2.4.2.10
   Orotidine 5'-phosphate + Diphosphate <-> Orotate + 5-Phospho-alpha-D-ribose 1-diphosphate  (cytosol)
   Rhea 10380, 10381; KEGG R01870; MetaNetX MNXR102231

11. Glutamine phosphoribosyldiphosphate amidotransferase, EC 2.4.2.14
   L-Glutamine + H2O + 5-Phospho-alpha-D-ribose 1-diphosphate -> L-Glutamate + Diphosphate + 5-Phospho-beta-D-ribosylamine  (cytosol)
   Genes: JX_bin_23_GM000913
   Rhea 14905, 14906; KEGG R01072; MetaNetX MNXR100287

12. Phosphoribosylglycinamide synthase, EC 6.3.4.13
   ATP + Glycine + 5-Phospho-beta-D-ribosylamine <-> ADP + N1-(5-Phospho-D-ribosyl)glycinamide + H+ + Phosphate  (cytosol)
   Genes: JX_bin_23_GM000916
   KEGG R04144; MetaNetX MNXR103139

13. GAR transformylase-T, EC 2.1.2.-
   ATP + Formate + N1-(5-Phospho-D-ribosyl)glycinamide -> ADP + N2-Formyl-N1-(5-phospho-D-ribosyl)glycinamide + H+ + Phosphate  (cytosol)
   Genes: JX_bin_23_GM000915
   Rhea 24829, 24830; KEGG R06974; MetaNetX MNXR100042

14. Dihydroorotic acid (menaquinone-8)
   (S)-Dihydroorotate + Menaquinone 8 -> Menaquinol 8 + Orotate  (cytosol)
   Genes: JX_bin_23_GM000341
   Rhea 29199, 29200; MetaNetX MNXR97421

15. Dihydoorotic acid dehydrogenase  irreversible, EC 1.3.99.11
   (S)-Dihydroorotate + O2 -> Hydrogen peroxide + Orotate  (cytosol)
   Genes: JX_bin_23_GM000341
   Rhea 15441, 15442; MetaNetX MNXR97426

16. IMP dehydrogenase, EC 1.1.1.205
   H2O + IMP + NAD+ -> H+ + NADH + Xanthosine 5'-phosphate  (cytosol)
   Genes: JX_bin_23_GM000219
   Rhea 11708, 11709; KEGG R01130; MetaNetX MNXR100830

17. GMP synthase, EC 6.3.5.2
   ATP + Ammonium + Xanthosine 5'-phosphate -> AMP + GMP + 2 H+ + Diphosphate  (cytosol)
   Rhea 18301, 18302; KEGG R01230; MetaNetX MNXR100383

18. Guanylate kinase  GMPdATP, EC 2.7.4.8
   DATP + GMP <-> DADP + GDP  (cytosol)
   Genes: JX_bin_23_GM000833
   MetaNetX MNXR100145

19. Orotidine-5'-phosphate decarboxylase, EC 4.1.1.23
   H+ + Orotidine 5'-phosphate -> CO2 + UMP  (cytosol)
   Genes: JX_bin_23_GM000098
   Rhea 11596, 11597; KEGG R00965; MetaNetX MNXR102190

20. Phosphoribosylaminoimidazole synthase, EC 6.3.3.1
   ATP + 2-(Formamido)-N1-(5-phospho-D-ribosyl)acetamidine -> ADP + 5-amino-1-(5-phospho-D-ribosyl)imidazole + H+ + Phosphate  (cytosol)
   Genes: JX_bin_23_GM000914
   Rhea 23032, 23033; MetaNetX MNXR138720

21. Phosphoribosylaminoimidazolesuccinocarboxamide synthase, EC 6.3.2.6
   5-amino-1-(5-phospho-D-ribosyl)imidazole-4-carboxylate + L-Aspartate + ATP -> (S)-2-[5-Amino-1-(5-phospho-D-ribosyl)imidazole-4-carboxamido]succinate + ADP + H+ + Phosphate  (cytosol)
   Genes: JX_bin_23_GM000211
   Rhea 22628, 22629; KEGG R04591; MetaNetX MNXR108987